One subsystem of PlantCoreMetabolism v1.3.0 (NAMlab/PlantEd), a genome-scale metabolic model of an organism or community that the file does not name: 18 reactions.

1. ACONITATEDEHYDR-RXN:Aconitate hydratase, EC 4.2.1.3
   CIT <-> H2O + CIS-ACONITATE  (cytoplasm)

2. ACONITATEHYDR-RXN:NIL, EC 4.2.1.3
   CIS-ACONITATE + H2O <-> THREO-DS-ISO-CITRATE  (cytoplasm)

3. CITSYN-RXN:Citrate (si)-synthase, EC 2.3.3.1
   H2O + OXALACETIC_ACID + ACETYL-COA -> CIT + H+ + CO-A  (peroxisome)

4. CITSYN-RXN:Citrate (si)-synthase, EC 2.3.3.1
   H2O + OXALACETIC_ACID + ACETYL-COA -> CIT + CO-A + H+  (mitochondrion)

5. ACONITATEDEHYDR-RXN:Aconitate hydratase, EC 4.2.1.3
   CIT <-> H2O + CIS-ACONITATE  (mitochondrion)

6. ACONITATEHYDR-RXN:NIL, EC 4.2.1.3
   H2O + CIS-ACONITATE <-> THREO-DS-ISO-CITRATE  (mitochondrion)

7. ACONITATEDEHYDR-RXN:Aconitate hydratase, EC 4.2.1.3
   CIT <-> H2O + CIS-ACONITATE  (cytoplasm)

8. ACONITATEHYDR-RXN:NIL, EC 4.2.1.3
   CIS-ACONITATE + H2O <-> THREO-DS-ISO-CITRATE  (cytoplasm)

9. CITSYN-RXN:Citrate (si)-synthase, EC 2.3.3.1
   H2O + OXALACETIC_ACID + ACETYL-COA -> CIT + H+ + CO-A  (peroxisome)

10. CITSYN-RXN:Citrate (si)-synthase, EC 2.3.3.1
   H2O + OXALACETIC_ACID + ACETYL-COA -> CIT + CO-A + H+  (mitochondrion)

11. ACONITATEDEHYDR-RXN:Aconitate hydratase, EC 4.2.1.3
   CIT <-> H2O + CIS-ACONITATE  (mitochondrion)

12. ACONITATEHYDR-RXN:NIL, EC 4.2.1.3
   CIS-ACONITATE + H2O <-> THREO-DS-ISO-CITRATE  (mitochondrion)

13. ACONITATEDEHYDR-RXN:Aconitate hydratase, EC 4.2.1.3
   CIT <-> H2O + CIS-ACONITATE  (cytoplasm)

14. ACONITATEHYDR-RXN:NIL, EC 4.2.1.3
   CIS-ACONITATE + H2O <-> THREO-DS-ISO-CITRATE  (cytoplasm)

15. CITSYN-RXN:Citrate (si)-synthase, EC 2.3.3.1
   H2O + OXALACETIC_ACID + ACETYL-COA -> CIT + H+ + CO-A  (peroxisome)

16. CITSYN-RXN:Citrate (si)-synthase, EC 2.3.3.1
   H2O + OXALACETIC_ACID + ACETYL-COA -> CIT + CO-A + H+  (mitochondrion)

17. ACONITATEDEHYDR-RXN:Aconitate hydratase, EC 4.2.1.3
   CIT <-> H2O + CIS-ACONITATE  (mitochondrion)

18. ACONITATEHYDR-RXN:NIL, EC 4.2.1.3
   CIS-ACONITATE + H2O <-> THREO-DS-ISO-CITRATE  (mitochondrion)

Subsystem: glyoxylatecycle, TCAcyclevariationIII(eukaryotic), TCAcyclevariationIV